# Nitrogen cycle - Dickeya aquatica
KEGG pathway daq01310
Organism: Dickeya aquatica (Prokaryotes > Bacteria > Enterobacteria > Dickeya)
The steps and any description are KEGG's general ones. This genome's genes are matched to them by orthology.
Class: Pathway map

This map is essentially the same as map00910 Nitrogen metabolism, but an emphasis here is how chemical compounds are transformed as a biogeochemical cycle and how different microorganisms are involved in specific transformation processes represented by KEGG module M numbers. They include: nitrogen fixation of converting atmospheric nitrogen to ammonia by diazotrophs, such as Rhizobium and Klebsiella, nitrification or oxidation of ammonia to nitrite and nitrate by denitrifying bacteria, such as Nitrosospira, denitrification or reduction of nitrate ultimately to molecular nitrogen by denitrifying bacteria, such as Pseudomonas, dissimilatory nitrate reduction from nitrate to ammonia by many bacteria including Enterobacteria, and annamox or anaerobic ammonium oxidation for conversion of nitrite and ammonium ion directly to molecular nitrogen by certain Planctomycetota. In the nitrogen cycle, eukaryotes are involved only in the energy-consuming assimilatory nitrate reduction. More details of organism groups responsible for each transformation step can be viewed from Taxonomy mapping.

## Dissimilatory nitrate reduction, nitrate => ammonia (module M00530, partly present)
Step 1: Nitrate => Nitrite. Nitrite + Acceptor + H2O <=> Nitrate + Reduced acceptor (R00798, EC 1.7.99.-). Catalysed by nitrate reductase / nitrite oxidoreductase, alpha subunit: narG (DAQ1742_02524); nitrate reductase / nitrite oxidoreductase, beta subunit: narH (DAQ1742_02523); nitrate reductase gamma subunit: narI (DAQ1742_02521). Alternatively: Nitrate + Hydroquinone <=> Nitrite + Quinone + H2O (R09497, EC 1.7.5.1). Catalysed by nitrate reductase / nitrite oxidoreductase, alpha subunit: narG; nitrate reductase / nitrite oxidoreductase, beta subunit: narH; nitrate reductase gamma subunit: narI.
Step 2: Nitrite => Ammonia. Ammonia + 3 NAD+ + 2 H2O <=> Nitrite + 3 NADH + 3 H+ (R00787, EC 1.7.1.4). Catalysed by nitrite reductase [NAD(P)H]: nasD (DAQ1742_01397).
